Sphingoglycolipid metabolism in Saccharomyces cerevisiae S288C
Subsystem of The Consensus Genome-Scale Metabolic Model of Yeast (hongzhonglu/digital_cell_course), a genome-scale metabolic model of Saccharomyces cerevisiae S288C. It holds 90 reactions and 4 genes.

- GDP-alpha-D-mannose + inositol-P-ceramide A (C24) => GDP + H+ + mannosylinositol phosphorylceramide A (C24) in the Golgi. MIPC synthase (EC 2.-.-.-, 2.4.-.-), encoded by (CSG2 [YBR036C] and CSH1 [YBR161W]) or (CSG2 [YBR036C] and SUR1 [YPL057C]). PMID 12954640, 18296751. model.S(604,597) curated (PR #222)
- mannosylinositol phosphorylceramide A (C24) [Golgi] + 1-phosphatidyl-1D-myo-inositol (1-16:0, 2-16:1) [Golgi membrane] => inositol phosphomannosylinositol phosphoceramide A (C24) [Golgi] + diglyceride (1-16:0, 2-16:1) [Golgi membrane]. inositolphosphotransferase (PI (1-16:0, 2-16:1) MIPC-A (C24)) (EC 2.-.-.-), encoded by IPT1 [YDR072C]. PMID 18296751, 9368028.
- mannosylinositol phosphorylceramide A (C24) [Golgi] + 1-phosphatidyl-1D-myo-inositol (1-16:1, 2-16:1) [Golgi membrane] => inositol phosphomannosylinositol phosphoceramide A (C24) [Golgi] + diglyceride (1-16:1, 2-16:1) [Golgi membrane]. inositolphosphotransferase (PI (1-16:1, 2-16:1) MIPC-A (C24)) (EC 2.-.-.-), encoded by IPT1 [YDR072C]. PMID 18296751, 9368028.
- mannosylinositol phosphorylceramide A (C24) [Golgi] + 1-phosphatidyl-1D-myo-inositol (1-18:0, 2-16:1) [Golgi membrane] => inositol phosphomannosylinositol phosphoceramide A (C24) [Golgi] + diglyceride (1-18:0, 2-16:1) [Golgi membrane]. inositolphosphotransferase (PI (1-18:0, 2-16:1) MIPC-A (C24)) (EC 2.-.-.-), encoded by IPT1 [YDR072C]. PMID 18296751, 9368028.
- mannosylinositol phosphorylceramide A (C24) [Golgi] + 1-phosphatidyl-1D-myo-inositol (1-18:1, 2-16:1) [Golgi membrane] => inositol phosphomannosylinositol phosphoceramide A (C24) [Golgi] + diglyceride (1-18:1, 2-16:1) [Golgi membrane]. inositolphosphotransferase (PI (1-18:1, 2-16:1) MIPC-A (C24)) (EC 2.-.-.-), encoded by IPT1 [YDR072C]. PMID 18296751, 9368028.
- mannosylinositol phosphorylceramide A (C24) [Golgi] + 1-phosphatidyl-1D-myo-inositol (1-16:0, 2-18:1) [Golgi membrane] => inositol phosphomannosylinositol phosphoceramide A (C24) [Golgi] + diglyceride (1-16:0, 2-18:1) [Golgi membrane]. inositolphosphotransferase (PI (1-16:0, 2-18:1) MIPC-A (C24)) (EC 2.-.-.-), encoded by IPT1 [YDR072C]. PMID 18296751, 9368028.
- mannosylinositol phosphorylceramide A (C24) [Golgi] + 1-phosphatidyl-1D-myo-inositol (1-16:1, 2-18:1) [Golgi membrane] => inositol phosphomannosylinositol phosphoceramide A (C24) [Golgi] + diglyceride (1-16:1, 2-18:1) [Golgi membrane]. inositolphosphotransferase (PI (1-16:1, 2-18:1) MIPC-A (C24)) (EC 2.-.-.-), encoded by IPT1 [YDR072C]. PMID 18296751, 9368028.
- mannosylinositol phosphorylceramide A (C24) [Golgi] + 1-phosphatidyl-1D-myo-inositol (1-18:0, 2-18:1) [Golgi membrane] => inositol phosphomannosylinositol phosphoceramide A (C24) [Golgi] + diglyceride (1-18:0, 2-18:1) [Golgi membrane]. inositolphosphotransferase (PI (1-18:0, 2-18:1) MIPC-A (C24)) (EC 2.-.-.-), encoded by IPT1 [YDR072C]. PMID 18296751, 9368028.
- mannosylinositol phosphorylceramide A (C24) [Golgi] + 1-phosphatidyl-1D-myo-inositol (1-18:1, 2-18:1) [Golgi membrane] => inositol phosphomannosylinositol phosphoceramide A (C24) [Golgi] + diglyceride (1-18:1, 2-18:1) [Golgi membrane]. inositolphosphotransferase (PI (1-18:1, 2-18:1) MIPC-A (C24)) (EC 2.-.-.-), encoded by IPT1 [YDR072C]. PMID 18296751, 9368028.
- GDP-alpha-D-mannose + inositol-P-ceramide A (C26) => GDP + H+ + mannosylinositol phosphorylceramide A (C26) in the Golgi. MIPC synthase (EC 2.-.-.-, 2.4.-.-), encoded by (CSG2 [YBR036C] and CSH1 [YBR161W]) or (CSG2 [YBR036C] and SUR1 [YPL057C]). PMID 12954640, 18296751. model.S(604,598) curated (PR #222)
- mannosylinositol phosphorylceramide A (C26) [Golgi] + 1-phosphatidyl-1D-myo-inositol (1-16:0, 2-16:1) [Golgi membrane] => inositol phosphomannosylinositol phosphoceramide A (C26) [Golgi] + diglyceride (1-16:0, 2-16:1) [Golgi membrane]. inositolphosphotransferase (PI (1-16:0, 2-16:1) MIPC-A (C26)) (EC 2.-.-.-), encoded by IPT1 [YDR072C]. PMID 18296751, 9368028.
- mannosylinositol phosphorylceramide A (C26) [Golgi] + 1-phosphatidyl-1D-myo-inositol (1-16:1, 2-16:1) [Golgi membrane] => inositol phosphomannosylinositol phosphoceramide A (C26) [Golgi] + diglyceride (1-16:1, 2-16:1) [Golgi membrane]. inositolphosphotransferase (PI (1-16:1, 2-16:1) MIPC-A (C26)) (EC 2.-.-.-), encoded by IPT1 [YDR072C]. PMID 18296751, 9368028.
- mannosylinositol phosphorylceramide A (C26) [Golgi] + 1-phosphatidyl-1D-myo-inositol (1-18:0, 2-16:1) [Golgi membrane] => inositol phosphomannosylinositol phosphoceramide A (C26) [Golgi] + diglyceride (1-18:0, 2-16:1) [Golgi membrane]. inositolphosphotransferase (PI (1-18:0, 2-16:1) MIPC-A (C26)) (EC 2.-.-.-), encoded by IPT1 [YDR072C]. PMID 18296751, 9368028.
- mannosylinositol phosphorylceramide A (C26) [Golgi] + 1-phosphatidyl-1D-myo-inositol (1-18:1, 2-16:1) [Golgi membrane] => inositol phosphomannosylinositol phosphoceramide A (C26) [Golgi] + diglyceride (1-18:1, 2-16:1) [Golgi membrane]. inositolphosphotransferase (PI (1-18:1, 2-16:1) MIPC-A (C26)) (EC 2.-.-.-), encoded by IPT1 [YDR072C]. PMID 18296751, 9368028.
- mannosylinositol phosphorylceramide A (C26) [Golgi] + 1-phosphatidyl-1D-myo-inositol (1-16:0, 2-18:1) [Golgi membrane] => inositol phosphomannosylinositol phosphoceramide A (C26) [Golgi] + diglyceride (1-16:0, 2-18:1) [Golgi membrane]. inositolphosphotransferase (PI (1-16:0, 2-18:1) MIPC-A (C26)) (EC 2.-.-.-), encoded by IPT1 [YDR072C]. PMID 18296751, 9368028.
- mannosylinositol phosphorylceramide A (C26) [Golgi] + 1-phosphatidyl-1D-myo-inositol (1-16:1, 2-18:1) [Golgi membrane] => inositol phosphomannosylinositol phosphoceramide A (C26) [Golgi] + diglyceride (1-16:1, 2-18:1) [Golgi membrane]. inositolphosphotransferase (PI (1-16:1, 2-18:1) MIPC-A (C26)) (EC 2.-.-.-), encoded by IPT1 [YDR072C]. PMID 18296751, 9368028.
- mannosylinositol phosphorylceramide A (C26) [Golgi] + 1-phosphatidyl-1D-myo-inositol (1-18:0, 2-18:1) [Golgi membrane] => inositol phosphomannosylinositol phosphoceramide A (C26) [Golgi] + diglyceride (1-18:0, 2-18:1) [Golgi membrane]. inositolphosphotransferase (PI (1-18:0, 2-18:1) MIPC-A (C26)) (EC 2.-.-.-), encoded by IPT1 [YDR072C]. PMID 18296751, 9368028.
- mannosylinositol phosphorylceramide A (C26) [Golgi] + 1-phosphatidyl-1D-myo-inositol (1-18:1, 2-18:1) [Golgi membrane] => inositol phosphomannosylinositol phosphoceramide A (C26) [Golgi] + diglyceride (1-18:1, 2-18:1) [Golgi membrane]. inositolphosphotransferase (PI (1-18:1, 2-18:1) MIPC-A (C26)) (EC 2.-.-.-), encoded by IPT1 [YDR072C]. PMID 18296751, 9368028.
- GDP-alpha-D-mannose + inositol-P-ceramide B' (C24) => GDP + H+ + mannosylinositol phosphorylceramide B' (C24) in the Golgi. MIPC synthase (EC 2.-.-.-, 2.4.-.-), encoded by (CSG2 [YBR036C] and CSH1 [YBR161W]) or (CSG2 [YBR036C] and SUR1 [YPL057C]). PMID 12954640, 18296751. model.S(604,599) curated (PR #222)
- mannosylinositol phosphorylceramide B' (C24) [Golgi] + 1-phosphatidyl-1D-myo-inositol (1-16:0, 2-16:1) [Golgi membrane] => inositol phosphomannosylinositol phosphoceramide B' (C24) [Golgi] + diglyceride (1-16:0, 2-16:1) [Golgi membrane]. inositolphosphotransferase (PI (1-16:0, 2-16:1) MIPC-B' (C24)) (EC 2.-.-.-), encoded by IPT1 [YDR072C]. PMID 18296751, 9368028.
- mannosylinositol phosphorylceramide B' (C24) [Golgi] + 1-phosphatidyl-1D-myo-inositol (1-16:1, 2-16:1) [Golgi membrane] => inositol phosphomannosylinositol phosphoceramide B' (C24) [Golgi] + diglyceride (1-16:1, 2-16:1) [Golgi membrane]. inositolphosphotransferase (PI (1-16:1, 2-16:1) MIPC-B' (C24)) (EC 2.-.-.-), encoded by IPT1 [YDR072C]. PMID 18296751, 9368028.
- mannosylinositol phosphorylceramide B' (C24) [Golgi] + 1-phosphatidyl-1D-myo-inositol (1-18:0, 2-16:1) [Golgi membrane] => inositol phosphomannosylinositol phosphoceramide B' (C24) [Golgi] + diglyceride (1-18:0, 2-16:1) [Golgi membrane]. inositolphosphotransferase (PI (1-18:0, 2-16:1) MIPC-B' (C24)) (EC 2.-.-.-), encoded by IPT1 [YDR072C]. PMID 18296751, 9368028.
- mannosylinositol phosphorylceramide B' (C24) [Golgi] + 1-phosphatidyl-1D-myo-inositol (1-18:1, 2-16:1) [Golgi membrane] => inositol phosphomannosylinositol phosphoceramide B' (C24) [Golgi] + diglyceride (1-18:1, 2-16:1) [Golgi membrane]. inositolphosphotransferase (PI (1-18:1, 2-16:1) MIPC-B' (C24)) (EC 2.-.-.-), encoded by IPT1 [YDR072C]. PMID 18296751, 9368028.
- mannosylinositol phosphorylceramide B' (C24) [Golgi] + 1-phosphatidyl-1D-myo-inositol (1-16:0, 2-18:1) [Golgi membrane] => inositol phosphomannosylinositol phosphoceramide B' (C24) [Golgi] + diglyceride (1-16:0, 2-18:1) [Golgi membrane]. inositolphosphotransferase (PI (1-16:0, 2-18:1) MIPC-B' (C24)) (EC 2.-.-.-), encoded by IPT1 [YDR072C]. PMID 18296751, 9368028.
- mannosylinositol phosphorylceramide B' (C24) [Golgi] + 1-phosphatidyl-1D-myo-inositol (1-16:1, 2-18:1) [Golgi membrane] => inositol phosphomannosylinositol phosphoceramide B' (C24) [Golgi] + diglyceride (1-16:1, 2-18:1) [Golgi membrane]. inositolphosphotransferase (PI (1-16:1, 2-18:1) MIPC-B' (C24)) (EC 2.-.-.-), encoded by IPT1 [YDR072C]. PMID 18296751, 9368028.
- mannosylinositol phosphorylceramide B' (C24) [Golgi] + 1-phosphatidyl-1D-myo-inositol (1-18:0, 2-18:1) [Golgi membrane] => inositol phosphomannosylinositol phosphoceramide B' (C24) [Golgi] + diglyceride (1-18:0, 2-18:1) [Golgi membrane]. inositolphosphotransferase (PI (1-18:0, 2-18:1) MIPC-B' (C24)) (EC 2.-.-.-), encoded by IPT1 [YDR072C]. PMID 18296751, 9368028.
- mannosylinositol phosphorylceramide B' (C24) [Golgi] + 1-phosphatidyl-1D-myo-inositol (1-18:1, 2-18:1) [Golgi membrane] => inositol phosphomannosylinositol phosphoceramide B' (C24) [Golgi] + diglyceride (1-18:1, 2-18:1) [Golgi membrane]. inositolphosphotransferase (PI (1-18:1, 2-18:1) MIPC-B' (C24)) (EC 2.-.-.-), encoded by IPT1 [YDR072C]. PMID 18296751, 9368028.
- GDP-alpha-D-mannose + inositol-P-ceramide B' (C26) => GDP + H+ + mannosylinositol phosphorylceramide B' (C26) in the Golgi. MIPC synthase (EC 2.-.-.-, 2.4.-.-), encoded by (CSG2 [YBR036C] and CSH1 [YBR161W]) or (CSG2 [YBR036C] and SUR1 [YPL057C]). PMID 12954640, 18296751. model.S(604,600) curated (PR #222)
- mannosylinositol phosphorylceramide B' (C26) [Golgi] + 1-phosphatidyl-1D-myo-inositol (1-16:0, 2-16:1) [Golgi membrane] => inositol phosphomannosylinositol phosphoceramide B' (C26) [Golgi] + diglyceride (1-16:0, 2-16:1) [Golgi membrane]. inositolphosphotransferase (PI (1-16:0, 2-16:1) MIPC-B' (C26)) (EC 2.-.-.-), encoded by IPT1 [YDR072C]. PMID 18296751, 9368028.
- mannosylinositol phosphorylceramide B' (C26) [Golgi] + 1-phosphatidyl-1D-myo-inositol (1-16:1, 2-16:1) [Golgi membrane] => inositol phosphomannosylinositol phosphoceramide B' (C26) [Golgi] + diglyceride (1-16:1, 2-16:1) [Golgi membrane]. inositolphosphotransferase (PI (1-16:1, 2-16:1) MIPC-B' (C26)) (EC 2.-.-.-), encoded by IPT1 [YDR072C]. PMID 18296751, 9368028.
- mannosylinositol phosphorylceramide B' (C26) [Golgi] + 1-phosphatidyl-1D-myo-inositol (1-18:0, 2-16:1) [Golgi membrane] => inositol phosphomannosylinositol phosphoceramide B' (C26) [Golgi] + diglyceride (1-18:0, 2-16:1) [Golgi membrane]. inositolphosphotransferase (PI (1-18:0, 2-16:1) MIPC-B' (C26)) (EC 2.-.-.-), encoded by IPT1 [YDR072C]. PMID 18296751, 9368028.
- mannosylinositol phosphorylceramide B' (C26) [Golgi] + 1-phosphatidyl-1D-myo-inositol (1-18:1, 2-16:1) [Golgi membrane] => inositol phosphomannosylinositol phosphoceramide B' (C26) [Golgi] + diglyceride (1-18:1, 2-16:1) [Golgi membrane]. inositolphosphotransferase (PI (1-18:1, 2-16:1) MIPC-B' (C26)) (EC 2.-.-.-), encoded by IPT1 [YDR072C]. PMID 18296751, 9368028.
- mannosylinositol phosphorylceramide B' (C26) [Golgi] + 1-phosphatidyl-1D-myo-inositol (1-16:0, 2-18:1) [Golgi membrane] => inositol phosphomannosylinositol phosphoceramide B' (C26) [Golgi] + diglyceride (1-16:0, 2-18:1) [Golgi membrane]. inositolphosphotransferase (PI (1-16:0, 2-18:1) MIPC-B' (C26)) (EC 2.-.-.-), encoded by IPT1 [YDR072C]. PMID 18296751, 9368028.
- mannosylinositol phosphorylceramide B' (C26) [Golgi] + 1-phosphatidyl-1D-myo-inositol (1-16:1, 2-18:1) [Golgi membrane] => inositol phosphomannosylinositol phosphoceramide B' (C26) [Golgi] + diglyceride (1-16:1, 2-18:1) [Golgi membrane]. inositolphosphotransferase (PI (1-16:1, 2-18:1) MIPC-B' (C26)) (EC 2.-.-.-), encoded by IPT1 [YDR072C]. PMID 18296751, 9368028.
- mannosylinositol phosphorylceramide B' (C26) [Golgi] + 1-phosphatidyl-1D-myo-inositol (1-18:0, 2-18:1) [Golgi membrane] => inositol phosphomannosylinositol phosphoceramide B' (C26) [Golgi] + diglyceride (1-18:0, 2-18:1) [Golgi membrane]. inositolphosphotransferase (PI (1-18:0, 2-18:1) MIPC-B' (C26)) (EC 2.-.-.-), encoded by IPT1 [YDR072C]. PMID 18296751, 9368028.
- mannosylinositol phosphorylceramide B' (C26) [Golgi] + 1-phosphatidyl-1D-myo-inositol (1-18:1, 2-18:1) [Golgi membrane] => inositol phosphomannosylinositol phosphoceramide B' (C26) [Golgi] + diglyceride (1-18:1, 2-18:1) [Golgi membrane]. inositolphosphotransferase (PI (1-18:1, 2-18:1) MIPC-B' (C26)) (EC 2.-.-.-), encoded by IPT1 [YDR072C]. PMID 18296751, 9368028.
- GDP-alpha-D-mannose + inositol-P-ceramide B (C24) => GDP + H+ + mannosylinositol phosphorylceramide B (C24) in the Golgi. MIPC synthase (EC 2.-.-.-, 2.4.-.-), encoded by (CSG2 [YBR036C] and CSH1 [YBR161W]) or (CSG2 [YBR036C] and SUR1 [YPL057C]). PMID 12954640, 18296751. model.S(604,601) curated (PR #222)
- mannosylinositol phosphorylceramide B (C24) [Golgi] + 1-phosphatidyl-1D-myo-inositol (1-16:0, 2-16:1) [Golgi membrane] => inositol phosphomannosylinositol phosphoceramide B (C24) [Golgi] + diglyceride (1-16:0, 2-16:1) [Golgi membrane]. inositolphosphotransferase (PI (1-16:0, 2-16:1) MIPC-B (C24)) (EC 2.-.-.-), encoded by IPT1 [YDR072C]. PMID 18296751, 9368028.
- mannosylinositol phosphorylceramide B (C24) [Golgi] + 1-phosphatidyl-1D-myo-inositol (1-16:1, 2-16:1) [Golgi membrane] => inositol phosphomannosylinositol phosphoceramide B (C24) [Golgi] + diglyceride (1-16:1, 2-16:1) [Golgi membrane]. inositolphosphotransferase (PI (1-16:1, 2-16:1) MIPC-B (C24)) (EC 2.-.-.-), encoded by IPT1 [YDR072C]. PMID 18296751, 9368028.
- mannosylinositol phosphorylceramide B (C24) [Golgi] + 1-phosphatidyl-1D-myo-inositol (1-18:0, 2-16:1) [Golgi membrane] => inositol phosphomannosylinositol phosphoceramide B (C24) [Golgi] + diglyceride (1-18:0, 2-16:1) [Golgi membrane]. inositolphosphotransferase (PI (1-18:0, 2-16:1) MIPC-B (C24)) (EC 2.-.-.-), encoded by IPT1 [YDR072C]. PMID 18296751, 9368028.
- mannosylinositol phosphorylceramide B (C24) [Golgi] + 1-phosphatidyl-1D-myo-inositol (1-18:1, 2-16:1) [Golgi membrane] => inositol phosphomannosylinositol phosphoceramide B (C24) [Golgi] + diglyceride (1-18:1, 2-16:1) [Golgi membrane]. inositolphosphotransferase (PI (1-18:1, 2-16:1) MIPC-B (C24)) (EC 2.-.-.-), encoded by IPT1 [YDR072C]. PMID 18296751, 9368028.
- mannosylinositol phosphorylceramide B (C24) [Golgi] + 1-phosphatidyl-1D-myo-inositol (1-16:0, 2-18:1) [Golgi membrane] => inositol phosphomannosylinositol phosphoceramide B (C24) [Golgi] + diglyceride (1-16:0, 2-18:1) [Golgi membrane]. inositolphosphotransferase (PI (1-16:0, 2-18:1) MIPC-B (C24)) (EC 2.-.-.-), encoded by IPT1 [YDR072C]. PMID 18296751, 9368028.
- mannosylinositol phosphorylceramide B (C24) [Golgi] + 1-phosphatidyl-1D-myo-inositol (1-16:1, 2-18:1) [Golgi membrane] => inositol phosphomannosylinositol phosphoceramide B (C24) [Golgi] + diglyceride (1-16:1, 2-18:1) [Golgi membrane]. inositolphosphotransferase (PI (1-16:1, 2-18:1) MIPC-B (C24)) (EC 2.-.-.-), encoded by IPT1 [YDR072C]. PMID 18296751, 9368028.
- mannosylinositol phosphorylceramide B (C24) [Golgi] + 1-phosphatidyl-1D-myo-inositol (1-18:0, 2-18:1) [Golgi membrane] => inositol phosphomannosylinositol phosphoceramide B (C24) [Golgi] + diglyceride (1-18:0, 2-18:1) [Golgi membrane]. inositolphosphotransferase (PI (1-18:0, 2-18:1) MIPC-B (C24)) (EC 2.-.-.-), encoded by IPT1 [YDR072C]. PMID 18296751, 9368028.
- mannosylinositol phosphorylceramide B (C24) [Golgi] + 1-phosphatidyl-1D-myo-inositol (1-18:1, 2-18:1) [Golgi membrane] => inositol phosphomannosylinositol phosphoceramide B (C24) [Golgi] + diglyceride (1-18:1, 2-18:1) [Golgi membrane]. inositolphosphotransferase (PI (1-18:1, 2-18:1) MIPC-B (C24)) (EC 2.-.-.-), encoded by IPT1 [YDR072C]. PMID 18296751, 9368028.
- GDP-alpha-D-mannose + inositol-P-ceramide B (C26) => GDP + H+ + mannosylinositol phosphorylceramide B (C26) in the Golgi. MIPC synthase (EC 2.-.-.-, 2.4.-.-), encoded by (CSG2 [YBR036C] and CSH1 [YBR161W]) or (CSG2 [YBR036C] and SUR1 [YPL057C]). PMID 12954640, 18296751. model.S(604,602) curated (PR #222)
- mannosylinositol phosphorylceramide B (C26) [Golgi] + 1-phosphatidyl-1D-myo-inositol (1-16:0, 2-16:1) [Golgi membrane] => inositol phosphomannosylinositol phosphoceramide B (C26) [Golgi] + diglyceride (1-16:0, 2-16:1) [Golgi membrane]. inositolphosphotransferase (PI (1-16:0, 2-16:1) MIPC-B (C26)) (EC 2.-.-.-), encoded by IPT1 [YDR072C]. PMID 18296751, 9368028.
- mannosylinositol phosphorylceramide B (C26) [Golgi] + 1-phosphatidyl-1D-myo-inositol (1-16:1, 2-16:1) [Golgi membrane] => inositol phosphomannosylinositol phosphoceramide B (C26) [Golgi] + diglyceride (1-16:1, 2-16:1) [Golgi membrane]. inositolphosphotransferase (PI (1-16:1, 2-16:1) MIPC-B (C26)) (EC 2.-.-.-), encoded by IPT1 [YDR072C]. PMID 18296751, 9368028.
- mannosylinositol phosphorylceramide B (C26) [Golgi] + 1-phosphatidyl-1D-myo-inositol (1-18:0, 2-16:1) [Golgi membrane] => inositol phosphomannosylinositol phosphoceramide B (C26) [Golgi] + diglyceride (1-18:0, 2-16:1) [Golgi membrane]. inositolphosphotransferase (PI (1-18:0, 2-16:1) MIPC-B (C26)) (EC 2.-.-.-), encoded by IPT1 [YDR072C]. PMID 18296751, 9368028.
- mannosylinositol phosphorylceramide B (C26) [Golgi] + 1-phosphatidyl-1D-myo-inositol (1-18:1, 2-16:1) [Golgi membrane] => inositol phosphomannosylinositol phosphoceramide B (C26) [Golgi] + diglyceride (1-18:1, 2-16:1) [Golgi membrane]. inositolphosphotransferase (PI (1-18:1, 2-16:1) MIPC-B (C26)) (EC 2.-.-.-), encoded by IPT1 [YDR072C]. PMID 18296751, 9368028.
- mannosylinositol phosphorylceramide B (C26) [Golgi] + 1-phosphatidyl-1D-myo-inositol (1-16:0, 2-18:1) [Golgi membrane] => inositol phosphomannosylinositol phosphoceramide B (C26) [Golgi] + diglyceride (1-16:0, 2-18:1) [Golgi membrane]. inositolphosphotransferase (PI (1-16:0, 2-18:1) MIPC-B (C26)) (EC 2.-.-.-), encoded by IPT1 [YDR072C]. PMID 18296751, 9368028.
- mannosylinositol phosphorylceramide B (C26) [Golgi] + 1-phosphatidyl-1D-myo-inositol (1-16:1, 2-18:1) [Golgi membrane] => inositol phosphomannosylinositol phosphoceramide B (C26) [Golgi] + diglyceride (1-16:1, 2-18:1) [Golgi membrane]. inositolphosphotransferase (PI (1-16:1, 2-18:1) MIPC-B (C26)) (EC 2.-.-.-), encoded by IPT1 [YDR072C]. PMID 18296751, 9368028.
- mannosylinositol phosphorylceramide B (C26) [Golgi] + 1-phosphatidyl-1D-myo-inositol (1-18:0, 2-18:1) [Golgi membrane] => inositol phosphomannosylinositol phosphoceramide B (C26) [Golgi] + diglyceride (1-18:0, 2-18:1) [Golgi membrane]. inositolphosphotransferase (PI (1-18:0, 2-18:1) MIPC-B (C26)) (EC 2.-.-.-), encoded by IPT1 [YDR072C]. PMID 18296751, 9368028.
- mannosylinositol phosphorylceramide B (C26) [Golgi] + 1-phosphatidyl-1D-myo-inositol (1-18:1, 2-18:1) [Golgi membrane] => inositol phosphomannosylinositol phosphoceramide B (C26) [Golgi] + diglyceride (1-18:1, 2-18:1) [Golgi membrane]. inositolphosphotransferase (PI (1-18:1, 2-18:1) MIPC-B (C26)) (EC 2.-.-.-), encoded by IPT1 [YDR072C]. PMID 18296751, 9368028.
- GDP-alpha-D-mannose + inositol-P-ceramide C (C24) => GDP + H+ + mannosylinositol phosphorylceramide C (C24) in the Golgi. MIPC synthase (EC 2.-.-.-, 2.4.-.-), encoded by (CSG2 [YBR036C] and CSH1 [YBR161W]) or (CSG2 [YBR036C] and SUR1 [YPL057C]). PMID 12954640, 18296751. model.S(604,603) curated (PR #222)
- mannosylinositol phosphorylceramide C (C24) [Golgi] + 1-phosphatidyl-1D-myo-inositol (1-16:0, 2-16:1) [Golgi membrane] => inositol phosphomannosylinositol phosphoceramide C (C24) [Golgi] + diglyceride (1-16:0, 2-16:1) [Golgi membrane]. inositolphosphotransferase (PI (1-16:0, 2-16:1) MIPC-C (C24)) (EC 2.-.-.-), encoded by IPT1 [YDR072C]. PMID 18296751, 9368028.
- mannosylinositol phosphorylceramide C (C24) [Golgi] + 1-phosphatidyl-1D-myo-inositol (1-16:1, 2-16:1) [Golgi membrane] => inositol phosphomannosylinositol phosphoceramide C (C24) [Golgi] + diglyceride (1-16:1, 2-16:1) [Golgi membrane]. inositolphosphotransferase (PI (1-16:1, 2-16:1) MIPC-C (C24)) (EC 2.-.-.-), encoded by IPT1 [YDR072C]. PMID 18296751, 9368028.
- mannosylinositol phosphorylceramide C (C24) [Golgi] + 1-phosphatidyl-1D-myo-inositol (1-18:0, 2-16:1) [Golgi membrane] => inositol phosphomannosylinositol phosphoceramide C (C24) [Golgi] + diglyceride (1-18:0, 2-16:1) [Golgi membrane]. inositolphosphotransferase (PI (1-18:0, 2-16:1) MIPC-C (C24)) (EC 2.-.-.-), encoded by IPT1 [YDR072C]. PMID 18296751, 9368028.
- mannosylinositol phosphorylceramide C (C24) [Golgi] + 1-phosphatidyl-1D-myo-inositol (1-18:1, 2-16:1) [Golgi membrane] => inositol phosphomannosylinositol phosphoceramide C (C24) [Golgi] + diglyceride (1-18:1, 2-16:1) [Golgi membrane]. inositolphosphotransferase (PI (1-18:1, 2-16:1) MIPC-C (C24)) (EC 2.-.-.-), encoded by IPT1 [YDR072C]. PMID 18296751, 9368028.
- mannosylinositol phosphorylceramide C (C24) [Golgi] + 1-phosphatidyl-1D-myo-inositol (1-16:0, 2-18:1) [Golgi membrane] => inositol phosphomannosylinositol phosphoceramide C (C24) [Golgi] + diglyceride (1-16:0, 2-18:1) [Golgi membrane]. inositolphosphotransferase (PI (1-16:0, 2-18:1) MIPC-C (C24)) (EC 2.-.-.-), encoded by IPT1 [YDR072C]. PMID 18296751, 9368028.
- mannosylinositol phosphorylceramide C (C24) [Golgi] + 1-phosphatidyl-1D-myo-inositol (1-16:1, 2-18:1) [Golgi membrane] => inositol phosphomannosylinositol phosphoceramide C (C24) [Golgi] + diglyceride (1-16:1, 2-18:1) [Golgi membrane]. inositolphosphotransferase (PI (1-16:1, 2-18:1) MIPC-C (C24)) (EC 2.-.-.-), encoded by IPT1 [YDR072C]. PMID 18296751, 9368028.
- mannosylinositol phosphorylceramide C (C24) [Golgi] + 1-phosphatidyl-1D-myo-inositol (1-18:0, 2-18:1) [Golgi membrane] => inositol phosphomannosylinositol phosphoceramide C (C24) [Golgi] + diglyceride (1-18:0, 2-18:1) [Golgi membrane]. inositolphosphotransferase (PI (1-18:0, 2-18:1) MIPC-C (C24)) (EC 2.-.-.-), encoded by IPT1 [YDR072C]. PMID 18296751, 9368028.
- mannosylinositol phosphorylceramide C (C24) [Golgi] + 1-phosphatidyl-1D-myo-inositol (1-18:1, 2-18:1) [Golgi membrane] => inositol phosphomannosylinositol phosphoceramide C (C24) [Golgi] + diglyceride (1-18:1, 2-18:1) [Golgi membrane]. inositolphosphotransferase (PI (1-18:1, 2-18:1) MIPC-C (C24)) (EC 2.-.-.-), encoded by IPT1 [YDR072C]. PMID 18296751, 9368028.
- GDP-alpha-D-mannose + inositol-P-ceramide C (C26) => GDP + H+ + mannosylinositol phosphorylceramide C (C26) in the Golgi. MIPC synthase (EC 2.-.-.-, 2.4.-.-), encoded by (CSG2 [YBR036C] and CSH1 [YBR161W]) or (CSG2 [YBR036C] and SUR1 [YPL057C]). PMID 12954640, 18296751. model.S(604,604) curated (PR #222)
- mannosylinositol phosphorylceramide C (C26) [Golgi] + 1-phosphatidyl-1D-myo-inositol (1-16:0, 2-16:1) [Golgi membrane] => inositol phosphomannosylinositol phosphoceramide C (C26) [Golgi] + diglyceride (1-16:0, 2-16:1) [Golgi membrane]. inositolphosphotransferase (PI (1-16:0, 2-16:1) MIPC-C (C26)) (EC 2.-.-.-), encoded by IPT1 [YDR072C]. PMID 18296751, 9368028.
- mannosylinositol phosphorylceramide C (C26) [Golgi] + 1-phosphatidyl-1D-myo-inositol (1-16:1, 2-16:1) [Golgi membrane] => inositol phosphomannosylinositol phosphoceramide C (C26) [Golgi] + diglyceride (1-16:1, 2-16:1) [Golgi membrane]. inositolphosphotransferase (PI (1-16:1, 2-16:1) MIPC-C (C26)) (EC 2.-.-.-), encoded by IPT1 [YDR072C]. PMID 18296751, 9368028.
- mannosylinositol phosphorylceramide C (C26) [Golgi] + 1-phosphatidyl-1D-myo-inositol (1-18:0, 2-16:1) [Golgi membrane] => inositol phosphomannosylinositol phosphoceramide C (C26) [Golgi] + diglyceride (1-18:0, 2-16:1) [Golgi membrane]. inositolphosphotransferase (PI (1-18:0, 2-16:1) MIPC-C (C26)) (EC 2.-.-.-), encoded by IPT1 [YDR072C]. PMID 18296751, 9368028.
- mannosylinositol phosphorylceramide C (C26) [Golgi] + 1-phosphatidyl-1D-myo-inositol (1-18:1, 2-16:1) [Golgi membrane] => inositol phosphomannosylinositol phosphoceramide C (C26) [Golgi] + diglyceride (1-18:1, 2-16:1) [Golgi membrane]. inositolphosphotransferase (PI (1-18:1, 2-16:1) MIPC-C (C26)) (EC 2.-.-.-), encoded by IPT1 [YDR072C]. PMID 18296751, 9368028.
- mannosylinositol phosphorylceramide C (C26) [Golgi] + 1-phosphatidyl-1D-myo-inositol (1-16:0, 2-18:1) [Golgi membrane] => inositol phosphomannosylinositol phosphoceramide C (C26) [Golgi] + diglyceride (1-16:0, 2-18:1) [Golgi membrane]. inositolphosphotransferase (PI (1-16:0, 2-18:1) MIPC-C (C26)) (EC 2.-.-.-), encoded by IPT1 [YDR072C]. PMID 18296751, 9368028.
- mannosylinositol phosphorylceramide C (C26) [Golgi] + 1-phosphatidyl-1D-myo-inositol (1-16:1, 2-18:1) [Golgi membrane] => inositol phosphomannosylinositol phosphoceramide C (C26) [Golgi] + diglyceride (1-16:1, 2-18:1) [Golgi membrane]. inositolphosphotransferase (PI (1-16:1, 2-18:1) MIPC-C (C26)) (EC 2.-.-.-), encoded by IPT1 [YDR072C]. PMID 18296751, 9368028.
- mannosylinositol phosphorylceramide C (C26) [Golgi] + 1-phosphatidyl-1D-myo-inositol (1-18:0, 2-18:1) [Golgi membrane] => inositol phosphomannosylinositol phosphoceramide C (C26) [Golgi] + diglyceride (1-18:0, 2-18:1) [Golgi membrane]. inositolphosphotransferase (PI (1-18:0, 2-18:1) MIPC-C (C26)) (EC 2.-.-.-), encoded by IPT1 [YDR072C]. PMID 18296751, 9368028.
- mannosylinositol phosphorylceramide C (C26) [Golgi] + 1-phosphatidyl-1D-myo-inositol (1-18:1, 2-18:1) [Golgi membrane] => inositol phosphomannosylinositol phosphoceramide C (C26) [Golgi] + diglyceride (1-18:1, 2-18:1) [Golgi membrane]. inositolphosphotransferase (PI (1-18:1, 2-18:1) MIPC-C (C26)) (EC 2.-.-.-), encoded by IPT1 [YDR072C]. PMID 18296751, 9368028.
- GDP-alpha-D-mannose + inositol-P-ceramide D (C24) => GDP + H+ + mannosylinositol phosphorylceramide D (C24) in the Golgi. MIPC synthase (EC 2.-.-.-, 2.4.-.-), encoded by (CSG2 [YBR036C] and CSH1 [YBR161W]) or (CSG2 [YBR036C] and SUR1 [YPL057C]). PMID 12954640, 18296751. model.S(604,605) curated (PR #222)
- mannosylinositol phosphorylceramide D (C24) [Golgi] + 1-phosphatidyl-1D-myo-inositol (1-16:0, 2-16:1) [Golgi membrane] => inositol phosphomannosylinositol phosphoceramide D (C24) [Golgi] + diglyceride (1-16:0, 2-16:1) [Golgi membrane]. inositolphosphotransferase (PI (1-16:0, 2-16:1) MIPC-D (C24)) (EC 2.-.-.-), encoded by IPT1 [YDR072C]. PMID 18296751, 9368028.
- mannosylinositol phosphorylceramide D (C24) [Golgi] + 1-phosphatidyl-1D-myo-inositol (1-16:1, 2-16:1) [Golgi membrane] => inositol phosphomannosylinositol phosphoceramide D (C24) [Golgi] + diglyceride (1-16:1, 2-16:1) [Golgi membrane]. inositolphosphotransferase (PI (1-16:1, 2-16:1) MIPC-D (C24)) (EC 2.-.-.-), encoded by IPT1 [YDR072C]. PMID 18296751, 9368028.
- mannosylinositol phosphorylceramide D (C24) [Golgi] + 1-phosphatidyl-1D-myo-inositol (1-18:0, 2-16:1) [Golgi membrane] => inositol phosphomannosylinositol phosphoceramide D (C24) [Golgi] + diglyceride (1-18:0, 2-16:1) [Golgi membrane]. inositolphosphotransferase (PI (1-18:0, 2-16:1) MIPC-D (C24)) (EC 2.-.-.-), encoded by IPT1 [YDR072C]. PMID 18296751, 9368028.
- mannosylinositol phosphorylceramide D (C24) [Golgi] + 1-phosphatidyl-1D-myo-inositol (1-18:1, 2-16:1) [Golgi membrane] => inositol phosphomannosylinositol phosphoceramide D (C24) [Golgi] + diglyceride (1-18:1, 2-16:1) [Golgi membrane]. inositolphosphotransferase (PI (1-18:1, 2-16:1) MIPC-D (C24)) (EC 2.-.-.-), encoded by IPT1 [YDR072C]. PMID 18296751, 9368028.
- mannosylinositol phosphorylceramide D (C24) [Golgi] + 1-phosphatidyl-1D-myo-inositol (1-16:0, 2-18:1) [Golgi membrane] => inositol phosphomannosylinositol phosphoceramide D (C24) [Golgi] + diglyceride (1-16:0, 2-18:1) [Golgi membrane]. inositolphosphotransferase (PI (1-16:0, 2-18:1) MIPC-D (C24)) (EC 2.-.-.-), encoded by IPT1 [YDR072C]. PMID 18296751, 9368028.
- mannosylinositol phosphorylceramide D (C24) [Golgi] + 1-phosphatidyl-1D-myo-inositol (1-16:1, 2-18:1) [Golgi membrane] => inositol phosphomannosylinositol phosphoceramide D (C24) [Golgi] + diglyceride (1-16:1, 2-18:1) [Golgi membrane]. inositolphosphotransferase (PI (1-16:1, 2-18:1) MIPC-D (C24)) (EC 2.-.-.-), encoded by IPT1 [YDR072C]. PMID 18296751, 9368028.
- mannosylinositol phosphorylceramide D (C24) [Golgi] + 1-phosphatidyl-1D-myo-inositol (1-18:0, 2-18:1) [Golgi membrane] => inositol phosphomannosylinositol phosphoceramide D (C24) [Golgi] + diglyceride (1-18:0, 2-18:1) [Golgi membrane]. inositolphosphotransferase (PI (1-18:0, 2-18:1) MIPC-D (C24)) (EC 2.-.-.-), encoded by IPT1 [YDR072C]. PMID 18296751, 9368028.
- mannosylinositol phosphorylceramide D (C24) [Golgi] + 1-phosphatidyl-1D-myo-inositol (1-18:1, 2-18:1) [Golgi membrane] => inositol phosphomannosylinositol phosphoceramide D (C24) [Golgi] + diglyceride (1-18:1, 2-18:1) [Golgi membrane]. inositolphosphotransferase (PI (1-18:1, 2-18:1) MIPC-D (C24)) (EC 2.-.-.-), encoded by IPT1 [YDR072C]. PMID 18296751, 9368028.
- GDP-alpha-D-mannose + inositol-P-ceramide D (C26) => GDP + H+ + mannosylinositol phosphorylceramide D (C26) in the Golgi. MIPC synthase (EC 2.-.-.-, 2.4.-.-), encoded by (CSG2 [YBR036C] and CSH1 [YBR161W]) or (CSG2 [YBR036C] and SUR1 [YPL057C]). PMID 12954640, 18296751. model.S(604,606) curated (PR #222)
- mannosylinositol phosphorylceramide D (C26) [Golgi] + 1-phosphatidyl-1D-myo-inositol (1-16:0, 2-16:1) [Golgi membrane] => inositol phosphomannosylinositol phosphoceramide D (C26) [Golgi] + diglyceride (1-16:0, 2-16:1) [Golgi membrane]. inositolphosphotransferase (PI (1-16:0, 2-16:1) MIPC-D (C26)) (EC 2.-.-.-), encoded by IPT1 [YDR072C]. PMID 18296751, 9368028.
- mannosylinositol phosphorylceramide D (C26) [Golgi] + 1-phosphatidyl-1D-myo-inositol (1-16:1, 2-16:1) [Golgi membrane] => inositol phosphomannosylinositol phosphoceramide D (C26) [Golgi] + diglyceride (1-16:1, 2-16:1) [Golgi membrane]. inositolphosphotransferase (PI (1-16:1, 2-16:1) MIPC-D (C26)) (EC 2.-.-.-), encoded by IPT1 [YDR072C]. PMID 18296751, 9368028.
- mannosylinositol phosphorylceramide D (C26) [Golgi] + 1-phosphatidyl-1D-myo-inositol (1-18:0, 2-16:1) [Golgi membrane] => inositol phosphomannosylinositol phosphoceramide D (C26) [Golgi] + diglyceride (1-18:0, 2-16:1) [Golgi membrane]. inositolphosphotransferase (PI (1-18:0, 2-16:1) MIPC-D (C26)) (EC 2.-.-.-), encoded by IPT1 [YDR072C]. PMID 18296751, 9368028.
- mannosylinositol phosphorylceramide D (C26) [Golgi] + 1-phosphatidyl-1D-myo-inositol (1-18:1, 2-16:1) [Golgi membrane] => inositol phosphomannosylinositol phosphoceramide D (C26) [Golgi] + diglyceride (1-18:1, 2-16:1) [Golgi membrane]. inositolphosphotransferase (PI (1-18:1, 2-16:1) MIPC-D (C26)) (EC 2.-.-.-), encoded by IPT1 [YDR072C]. PMID 18296751, 9368028.
- mannosylinositol phosphorylceramide D (C26) [Golgi] + 1-phosphatidyl-1D-myo-inositol (1-16:0, 2-18:1) [Golgi membrane] => inositol phosphomannosylinositol phosphoceramide D (C26) [Golgi] + diglyceride (1-16:0, 2-18:1) [Golgi membrane]. inositolphosphotransferase (PI (1-16:0, 2-18:1) MIPC-D (C26)) (EC 2.-.-.-), encoded by IPT1 [YDR072C]. PMID 18296751, 9368028.
- mannosylinositol phosphorylceramide D (C26) [Golgi] + 1-phosphatidyl-1D-myo-inositol (1-16:1, 2-18:1) [Golgi membrane] => inositol phosphomannosylinositol phosphoceramide D (C26) [Golgi] + diglyceride (1-16:1, 2-18:1) [Golgi membrane]. inositolphosphotransferase (PI (1-16:1, 2-18:1) MIPC-D (C26)) (EC 2.-.-.-), encoded by IPT1 [YDR072C]. PMID 18296751, 9368028.
- mannosylinositol phosphorylceramide D (C26) [Golgi] + 1-phosphatidyl-1D-myo-inositol (1-18:0, 2-18:1) [Golgi membrane] => inositol phosphomannosylinositol phosphoceramide D (C26) [Golgi] + diglyceride (1-18:0, 2-18:1) [Golgi membrane]. inositolphosphotransferase (PI (1-18:0, 2-18:1) MIPC-D (C26)) (EC 2.-.-.-), encoded by IPT1 [YDR072C]. PMID 18296751, 9368028.
- mannosylinositol phosphorylceramide D (C26) [Golgi] + 1-phosphatidyl-1D-myo-inositol (1-18:1, 2-18:1) [Golgi membrane] => inositol phosphomannosylinositol phosphoceramide D (C26) [Golgi] + diglyceride (1-18:1, 2-18:1) [Golgi membrane]. inositolphosphotransferase (PI (1-18:1, 2-18:1) MIPC-D (C26)) (EC 2.-.-.-), encoded by IPT1 [YDR072C]. PMID 18296751, 9368028.

Genes: CSG2, CSH1, SUR1, IPT1